Carbon metabolism - Amedibacterium intestinale 9CBEGH2
KEGG pathway absi01200
Organism: Amedibacterium intestinale 9CBEGH2 (Prokaryotes > Bacteria > other Bacillota > Amedibacterium)
Projected from a reference pathway through KEGG orthologs, so not all of it need apply to this organism.
Class: Pathway map

## Glycolysis (Embden-Meyerhof pathway), glucose => pyruvate (module M00001, complete in this genome)
(1) alpha-D-Glucose => alpha-D-Glucose 6-phosphate. ATP + alpha-D-Glucose <=> ADP + alpha-D-Glucose 6-phosphate (R01786, EC 2.7.1.2). Catalysed by glucokinase: glcK_1 (A9CBEGH2_12930), glcK_2 (A9CBEGH2_15880), A9CBEGH2_18310, glcK_3 (A9CBEGH2_20510).
(2) alpha-D-Glucose 6-phosphate <=> D-Fructose 6-phosphate (R13199, EC 5.3.1.9). Catalysed by glucose-6-phosphate isomerase: pgi (A9CBEGH2_02380); glucose-6-phosphate isomerase, archaeal: A9CBEGH2_12700.
(3) D-Fructose 6-phosphate => D-Fructose 1,6-bisphosphate. ATP + D-Fructose 6-phosphate <=> ADP + D-Fructose 1,6-bisphosphate (R00756, EC 2.7.1.11). Catalysed by 6-phosphofructokinase 1: pfkA (A9CBEGH2_04060).
(4) D-Fructose 1,6-bisphosphate <=> Glycerone phosphate + D-Glyceraldehyde 3-phosphate (R01068, EC 4.1.2.13). Catalysed by fructose-bisphosphate aldolase, class II: A9CBEGH2_20560, A9CBEGH2_20570, A9CBEGH2_21300.
(5) Glycerone phosphate <=> D-Glyceraldehyde 3-phosphate. D-Glyceraldehyde 3-phosphate <=> Glycerone phosphate (R01015, EC 5.3.1.1). Catalysed by triosephosphate isomerase (TIM): tpiA (A9CBEGH2_23930).
(6) D-Glyceraldehyde 3-phosphate <=> 3-Phospho-D-glyceroyl phosphate. D-Glyceraldehyde 3-phosphate + Orthophosphate + NAD+ <=> 3-Phospho-D-glyceroyl phosphate + NADH + H+ (R01061, EC 1.2.1.12). Catalysed by glyceraldehyde 3-phosphate dehydrogenase (phosphorylating): gapA (A9CBEGH2_14810).
(7) 3-Phospho-D-glyceroyl phosphate <=> 3-Phospho-D-glycerate. ATP + 3-Phospho-D-glycerate <=> ADP + 3-Phospho-D-glyceroyl phosphate (R01512, EC 2.7.2.3). Catalysed by phosphoglycerate kinase: pgk (A9CBEGH2_23920).
(8) 3-Phospho-D-glycerate <=> 2-Phospho-D-glycerate. 2-Phospho-D-glycerate <=> 3-Phospho-D-glycerate (R01518, EC 5.4.2.12). Catalysed by 2,3-bisphosphoglycerate-independent phosphoglycerate mutase: gpmI (A9CBEGH2_21450).
(9) 2-Phospho-D-glycerate <=> Phosphoenolpyruvate. 2-Phospho-D-glycerate <=> Phosphoenolpyruvate + H2O (R00658, EC 4.2.1.11). Catalysed by enolase 1/2/3: eno (A9CBEGH2_14700).
(10) Phosphoenolpyruvate => Pyruvate. ATP + Pyruvate <=> ADP + Phosphoenolpyruvate (R00200, EC 2.7.1.40). Catalysed by pyruvate kinase: pyk (A9CBEGH2_04070).

## Pentose phosphate pathway, oxidative phase, glucose-6P => ribulose-5P (module M00006, complete in this genome)
(1) beta-D-Glucose 6-phosphate => D-Glucono-1,5-lactone 6-phosphate. beta-D-Glucose 6-phosphate + NADP+ <=> D-Glucono-1,5-lactone 6-phosphate + NADPH + H+ (R02736, EC 1.1.1.363, 1.1.1.49). Catalysed by glucose-6-phosphate 1-dehydrogenase: zwf (A9CBEGH2_14990). Alternatively: beta-D-Glucose 6-phosphate + NAD+ <=> D-Glucono-1,5-lactone 6-phosphate + NADH + H+ (R10907, EC 1.1.1.363). Catalysed by glucose-6-phosphate 1-dehydrogenase: zwf.
(2) D-Glucono-1,5-lactone 6-phosphate => 6-Phospho-D-gluconate. D-Glucono-1,5-lactone 6-phosphate + H2O <=> 6-Phospho-D-gluconate (R02035, EC 3.1.1.31). Catalysed by 6-phosphogluconolactonase: A9CBEGH2_15010.
(3) 6-Phospho-D-gluconate => D-Ribulose 5-phosphate. 6-Phospho-D-gluconate + NADP+ <=> D-Ribulose 5-phosphate + CO2 + NADPH + H+ (R01528, EC 1.1.1.44). Catalysed by 6-phosphogluconate dehydrogenase: gnd (A9CBEGH2_15000). Alternatively: 6-Phospho-D-gluconate + NAD+ <=> D-Ribulose 5-phosphate + CO2 + NADH + H+ (R10221, EC 1.1.1.343). Catalysed by 6-phosphogluconate dehydrogenase: gnd.

## Formaldehyde assimilation, ribulose monophosphate pathway (module M00345, complete in this genome)
(1) D-Ribulose 5-phosphate + Formaldehyde <=> D-arabino-Hex-3-ulose 6-phosphate (R05338, EC 4.1.2.43). Catalysed by 3-hexulose-6-phosphate synthase: hxlA (A9CBEGH2_06030).
(2) D-arabino-Hex-3-ulose 6-phosphate <=> D-Fructose 6-phosphate (R05339, EC 5.3.1.27). Catalysed by 6-phospho-3-hexuloisomerase: hxlB (A9CBEGH2_06040).
(3) D-Fructose 6-phosphate => D-Fructose 1,6-bisphosphate. Reaction R00756 (pfkA), as in step 3 of module M00001.
(4) D-Fructose 1,6-bisphosphate <=> D-Glyceraldehyde 3-phosphate. Reaction R01068 (A9CBEGH2_20560, A9CBEGH2_20570, A9CBEGH2_21300), as in step 4 of module M00001.

## Cysteine biosynthesis, serine => cysteine (module M00021, complete in this genome)
(1) L-Serine => O-Acetyl-L-serine. L-Serine + Acetyl-CoA <=> O-Acetyl-L-serine + CoA (R00586, EC 2.3.1.30). Catalysed by serine O-acetyltransferase: cysE (A9CBEGH2_03220).
(2) O-Acetyl-L-serine + Hydrogen sulfide => L-Cysteine. O-Acetyl-L-serine + Hydrogen sulfide <=> L-Cysteine + Acetate (R00897, EC 2.5.1.47). Catalysed by cysteine synthase: cysK (A9CBEGH2_03210).

## Phosphate acetyltransferase-acetate kinase pathway, acetyl-CoA => acetate (module M00579, complete in this genome)
(1) Acetyl-CoA <=> Acetyl phosphate. Acetyl-CoA + Orthophosphate <=> CoA + Acetyl phosphate (R00230, EC 2.3.1.8). Catalysed by phosphate acetyltransferase: eutD_1 (A9CBEGH2_18840), eutD_2 (A9CBEGH2_18850).
(2) Acetyl phosphate <=> Acetate. ATP + Acetate <=> ADP + Acetyl phosphate (R00315, EC 2.7.2.1). Catalysed by acetate kinase: ackA (A9CBEGH2_05220).

## Pentose phosphate pathway (Pentose phosphate cycle) (module M00004, partly present)
(1) beta-D-Glucose 6-phosphate => D-Glucono-1,5-lactone 6-phosphate. Reaction R02736 (zwf), as in step 1 of module M00006. Alternatively: Reaction R10907 (zwf), as in step 1 of module M00006.
(2) D-Glucono-1,5-lactone 6-phosphate => 6-Phospho-D-gluconate. Reaction R02035 (A9CBEGH2_15010), as in step 2 of module M00006.
(3) 6-Phospho-D-gluconate => D-Ribulose 5-phosphate. Reaction R01528 (gnd), as in step 3 of module M00006. Alternatively: Reaction R10221 (gnd), as in step 3 of module M00006.
(4) D-Ribulose 5-phosphate <=> D-Xylulose 5-phosphate (R01529, EC 5.1.3.1). Catalysed by ribulose-phosphate 3-epimerase: A9CBEGH2_11430.
(5) From the product of step 3: D-Ribulose 5-phosphate <=> D-Ribose 5-phosphate. D-Ribose 5-phosphate <=> D-Ribulose 5-phosphate (R01056, EC 5.3.1.6). Catalysed by ribose 5-phosphate isomerase B: ywlF (A9CBEGH2_16850).
(6) D-Ribose 5-phosphate + D-Xylulose 5-phosphate <=> Sedoheptulose 7-phosphate + D-Glyceraldehyde 3-phosphate. Sedoheptulose 7-phosphate + D-Glyceraldehyde 3-phosphate <=> D-Ribose 5-phosphate + D-Xylulose 5-phosphate (R01641, EC 2.2.1.1). Catalysed by transketolase: A9CBEGH2_12440, tkt (A9CBEGH2_12450).
(7) Sedoheptulose 7-phosphate + D-Glyceraldehyde 3-phosphate <=> D-Erythrose 4-phosphate + D-Fructose 6-phosphate. Reaction R08575. No gene is listed for this step.
(8) D-Erythrose 4-phosphate + D-Xylulose 5-phosphate <=> D-Fructose 6-phosphate + D-Glyceraldehyde 3-phosphate. D-Fructose 6-phosphate + D-Glyceraldehyde 3-phosphate <=> D-Erythrose 4-phosphate + D-Xylulose 5-phosphate (R01067, EC 2.2.1.1). Catalysed by transketolase: A9CBEGH2_12440, tkt.
(9) D-Fructose 6-phosphate <=> alpha-D-Glucose 6-phosphate. Reaction R13199 (pgi, A9CBEGH2_12700), as in step 2 of module M00001.
(10) alpha-D-Glucose 6-phosphate <=> beta-D-Glucose 6-phosphate (R02739, EC 5.3.1.9). Catalysed by glucose-6-phosphate isomerase: pgi; glucose-6-phosphate isomerase, archaeal: A9CBEGH2_12700.

## Further reactions
  Fumarate <=> (S)-Malate. (S)-Malate <=> Fumarate + H2O (R01082, EC 4.2.1.2). Catalysed by fumarate hydratase, class II: fumC (A9CBEGH2_14130).
  Crotonoyl-CoA <=> (S)-3-Hydroxybutanoyl-CoA. (S)-3-Hydroxybutanoyl-CoA <=> Crotonoyl-CoA + H2O (R03026, EC 4.2.1.150). Catalysed by short-chain-enoyl-CoA hydratase: crt (A9CBEGH2_04220).
  Acetoacetyl-CoA <=> Acetyl-CoA. 2 Acetyl-CoA <=> CoA + Acetoacetyl-CoA (R00238, EC 2.3.1.9). Catalysed by acetyl-CoA C-acetyltransferase: A9CBEGH2_04170.
  Acetyl-CoA <=> Pyruvate. 2 Reduced ferredoxin + Acetyl-CoA + CO2 + 2 H+ <=> 2 Oxidized ferredoxin + Pyruvate + CoA (R01196, EC 1.2.7.1). Catalysed by pyruvate-ferredoxin/flavodoxin oxidoreductase: A9CBEGH2_11990.
  D-Erythrose 4-phosphate + Glycerone phosphate => Sedoheptulose 1,7-bisphosphate. Sedoheptulose 1,7-bisphosphate <=> Glycerone phosphate + D-Erythrose 4-phosphate (R01829, EC 4.1.2.13). Catalysed by fructose-bisphosphate aldolase, class II: A9CBEGH2_20560, A9CBEGH2_20570, A9CBEGH2_21300.
  Acetyl-CoA <=> Pyruvate. Pyruvate + CoA + Oxidized flavodoxin <=> Acetyl-CoA + CO2 + Reduced flavodoxin (R10866, EC 1.2.8.1). Catalysed by pyruvate-ferredoxin/flavodoxin oxidoreductase: A9CBEGH2_11990.
  Pyruvate => Phosphoenolpyruvate. ATP + Pyruvate + Orthophosphate <=> AMP + Phosphoenolpyruvate + Diphosphate (R00206, EC 2.7.9.1). Catalysed by pyruvate, orthophosphate dikinase: ppdK (A9CBEGH2_02550).
  Glycine => L-Serine. 5,10-Methylenetetrahydrofolate + Glycine + H2O <=> Tetrahydrofolate + L-Serine (R00945, EC 2.1.2.1). Catalysed by glycine hydroxymethyltransferase: glyA (A9CBEGH2_18160).
  (S)-Malate <=> Pyruvate. (S)-Malate + NAD+ <=> Pyruvate + CO2 + NADH + H+ (R00214, EC 1.1.1.38). Catalysed by malate dehydrogenase (oxaloacetate-decarboxylating): A9CBEGH2_01270.
  Formate + Tetrahydrofolate => 10-Formyltetrahydrofolate. Tetrahydrofolate + Formate + ATP <=> ADP + Orthophosphate + 10-Formyltetrahydrofolate (R00943, EC 6.3.4.3). Catalysed by formate--tetrahydrofolate ligase: fhs (A9CBEGH2_17740).
  10-Formyltetrahydrofolate => 5,10-Methenyltetrahydrofolate. 5,10-Methenyltetrahydrofolate + H2O <=> 10-Formyltetrahydrofolate + H+ (R01655, EC 3.5.4.9). Catalysed by methylenetetrahydrofolate dehydrogenase (NADP+) / methenyltetrahydrofolate cyclohydrolase: folD (A9CBEGH2_21350).
  5,10-Methenyltetrahydrofolate => 5,10-Methylenetetrahydrofolate. 5,10-Methylenetetrahydrofolate + NADP+ <=> 5,10-Methenyltetrahydrofolate + NADPH (R01220, EC 1.5.1.5). Catalysed by methylenetetrahydrofolate dehydrogenase (NADP+) / methenyltetrahydrofolate cyclohydrolase: folD.
  Propanoyl-CoA => Propenoyl-CoA. Electron-transferring flavoprotein + Propanoyl-CoA <=> Reduced electron-transferring flavoprotein + Propenoyl-CoA (R04432, EC 1.3.8.1). Catalysed by butyryl-CoA dehydrogenase: bcd2 (A9CBEGH2_04180).
  D-Ribose 5-phosphate <=> 5-Phospho-alpha-D-ribose 1-diphosphate. ATP + D-Ribose 5-phosphate <=> AMP + 5-Phospho-alpha-D-ribose 1-diphosphate (R01049, EC 2.7.6.1). Catalysed by ribose-phosphate pyrophosphokinase: prs (A9CBEGH2_20130).
  Succinate semialdehyde <=> 4-Hydroxybutanoic acid. 4-Hydroxybutanoic acid + NAD+ <=> Succinate semialdehyde + NADH + H+ (R01644, EC 1.1.1.61). Catalysed by 4-hydroxybutyrate dehydrogenase: A9CBEGH2_12320.
  Butanoyl-CoA => Crotonoyl-CoA. Butanoyl-CoA + FAD <=> FADH2 + Crotonoyl-CoA (R01175, EC 1.3.8.1). Catalysed by butyryl-CoA dehydrogenase: bcd2.
  (S)-3-Hydroxybutanoyl-CoA <=> Acetoacetyl-CoA. (S)-3-Hydroxybutanoyl-CoA + NADP+ <=> Acetoacetyl-CoA + NADPH + H+ (R01976, EC 1.1.1.157). Catalysed by 3-hydroxybutyryl-CoA dehydrogenase: A9CBEGH2_04210.
  alpha-D-Glucose 6-phosphate <=> beta-D-Fructose 6-phosphate (R02740, EC 5.3.1.9). Catalysed by glucose-6-phosphate isomerase: pgi; glucose-6-phosphate isomerase, archaeal: A9CBEGH2_12700.
  L-Serine => Ammonia + Pyruvate. L-Serine <=> Pyruvate + Ammonia (R00220, EC 4.3.1.17, 4.3.1.19). Catalysed by L-serine dehydratase: sdaB (A9CBEGH2_05170); threonine dehydratase: A9CBEGH2_11890.

## Modules complete in this genome
  Cysteine biosynthesis, serine => cysteine (M00021)
  Formaldehyde assimilation, ribulose monophosphate pathway (M00345)
  Glycolysis, core module involving three-carbon compounds (M00002)
  PRPP biosynthesis, ribose-5P => PRPP (M00005)
  Pentose phosphate pathway, oxidative phase, glucose-6P => ribulose-5P (M00006)
  Glycolysis (Embden-Meyerhof pathway), glucose => pyruvate (M00001)
  Phosphate acetyltransferase-acetate kinase pathway, acetyl-CoA => acetate (M00579)
  Pyruvate oxidation, pyruvate => acetyl-CoA (M00307)
